EMBL GEMs Actinomyces meyeri W712: Anaplerotic Reactions
Organism: Actinomyces meyeri W712
5 reactions and 4 genes.
The model file names no subsystems; reactions are grouped by the subsystem or pathway that their identifiers have in BiGG, VMH, KEGG or MetaCyc, so a group may be only a fragment of its pathway.

1. Malic enzyme (NAD) (ME1), EC 1.1.1.39
   L-Malate + NAD+ → CO2 + NADH + Pyruvate  (cytosol)
   Genes: WP_050694541.1

2. Malic enzyme (NADP) (ME2), EC 1.1.1.40
   L-Malate + NADP+ → CO2 + NADPH + Pyruvate  (cytosol)
   Genes: WP_050694541.1

3. Inorganic diphosphatase (PPA), EC 3.6.1.1
   H2O + Diphosphate → H+ + 2 Phosphate  (cytosol)
   Genes: WP_050694410.1 or WP_050695303.1

4. Inorganic triphosphatase (PPA2), EC 3.6.1.25
   H2O + Inorganic triphosphate → H+ + Phosphate + Diphosphate  (cytosol)
   Genes: WP_050694410.1

5. Phosphoenolpyruvate carboxykinase (PPCK), EC 4.1.1.49
   ATP + Oxaloacetate → ADP + CO2 + Phosphoenolpyruvate  (cytosol)
   Genes: WP_050695663.1